AGORA2 Bacillus cereus VD014: Citric acid cycle
Organism: Bacillus cereus VD014
25 reactions and 29 genes.

- Citrate ⇌ cis-Aconitate + H2O in the cytosol. aconitase (half-reaction A, Citrate hydro-lyase) (EC 4.2.1.3), encoded by IIA_RS16940 and (WP_000238546.1 or IIA_RS16940).
- cis-Aconitate + H2O ⇌ Isocitrate in the cytosol. aconitase (half-reaction B, Isocitrate hydro-lyase) (EC 4.2.1.3), encoded by IIA_RS16940 and (WP_000238546.1 or IIA_RS16940).
- Isocitrate + NAD+ → 2-Oxoglutarate + CO2 + NADH in the cytosol. isocitrate dehydrogenase NAD irreversible, no gene assigned.
- CO2 + Reduced ferredoxin + Succinyl-CoA ⇌ 2-Oxoglutarate + CoA + Oxidized ferredoxin + H+ in the cytosol. 2-oxoglutarate synthase (rev) (EC 1.2.7.3), encoded by 1053223.3.3545_14.peg.
- 2-Oxoglutarate + H+ + Thiamine diphosphate → 3-Carboxy-1-hydroxypropyl-ThPP + CO2 in the cytosol. 2-oxoglutarate dehydrogenase (EC 1.2.4.2), encoded by 1053223.3.1084_12.peg or 1053223.3.1085_11.peg.
- 3-Carboxy-1-hydroxypropyl-ThPP + lipoamide ⇌ S-Succinyldihydrolipoamide + Thiamine diphosphate in the cytosol. 3-Carboxy-1-hydroxypropyl-ThPP:lipoamide (EC 1.2.4.2), encoded by 1053223.3.1084_12.peg or 1053223.3.1085_11.peg.
- Isocitrate + NADP+ → 2-Oxoglutarate + CO2 + NADPH in the cytosol. Isocitrate Dehydrogenase (NADP) (EC 1.1.1.42), encoded by 1053223.3.4372_7.peg.
- Isocitrate → glyoxylate + Succinate in the cytosol. Isocitrate lyase (EC 4.1.3.1), encoded by 1053223.3.958_41.peg.
- FAD + Succinate → FADH2 + Fumarate in the cytosol. succinate dehydrogenase, encoded by IIA_RS21520 and (IIA_RS21525 or WP_000676750.1) and (IIA_RS21530 or WP_001053553.1).
- Fumarate + Ubiquinol-8 → Ubiquinone-8 + Succinate in the cytosol. fumarate reductase (EC 1.3.99.1), no gene assigned.
- Ubiquinone-8 + Succinate → Fumarate + Ubiquinol-8 in the cytosol. succinate dehydrogenase (irreversible) (EC 1.3.5.2), encoded by 1053223.3.4293_28.peg or 1053223.3.4294_27.peg or 1053223.3.4295_32.peg.
- Fumarate + H2O ⇌ L-malate in the cytosol. Fumarase (EC 4.2.1.2), encoded by 1053223.3.1531_36.peg or 1053223.3.328_34.peg.
- FAD + L-malate → FADH2 + Oxaloacetate in the cytosol. (S)-Malate:FAD oxidoreductase, irreversible, encoded by WP_000069138.1 or IIA_RS14000.
- L-malate + NAD+ ⇌ H+ + NADH + Oxaloacetate in the cytosol. Malate Dehydrogenase (EC 1.1.1.299, 1.1.1.37), encoded by 1053223.3.4371_38.peg.
- ITP(3-) + Oxaloacetate → CO2 + IDP(3-) + Phosphoenolpyruvate in the cytosol. ITP oxaloacetate carboxy lyase adding ITP phosphoenolpyruvate forming, irreversible, encoded by WP_000911760.1 or IIA_RS18230.
- Citrate + CoA + H+ ⇌ Acetyl-CoA + H2O + Oxaloacetate in the cytosol. Oxaloacetate synthase, reversible (EC 2.3.3.1, 2.3.3.3, 4.1.3.7), encoded by 1053223.3.4373.peg.
- ATP + Oxaloacetate → ADP + CO2 + Phosphoenolpyruvate in the cytosol. phosphoenolpyruvate carboxykinase (EC 4.1.1.49), encoded by IIA_RS22800.
- L-malate + Ubiquinone-8 → Oxaloacetate + Ubiquinol-8 in the cytosol. Malate dehydrogenase (ubiquinone 8 as acceptor) (EC 1.1.5.4), encoded by 1053223.3.2778_40.peg.
- L-malate + Menaquinone 8 → Menaquinol 8 + Oxaloacetate in the cytosol. Malate dehydrogenase (menaquinone 8 as acceptor) (EC 1.1.5.4), encoded by 1053223.3.2778_40.peg.
- L-malate + NAD+ → CO2 + NADH + Pyruvate in the cytosol. malic enzyme (NAD) (EC 1.1.1.38), encoded by IIA_RS08085 or WP_002163923.1.
- Menaquinone 8 + Succinate → Fumarate + Menaquinol 8 in the cytosol. succinate dehydrogenase (irreversible) (menaquinone8), encoded by 1053223.3.4293_28.peg or 1053223.3.4294_27.peg or 1053223.3.4295_32.peg.
- ATP + CoA + Succinate ⇌ ADP + phosphate + Succinyl-CoA in the cytosol. succinyl-CoA synthetase (ADP-forming) (EC 6.2.1.5), encoded by 1053223.3.3605_20.peg or 1053223.3.3606_21.peg.
- dihydrolipoamide + Succinyl-CoA → S-Succinyldihydrolipoamide + CoA in the cytosol. succinyl-CoA:enzyme N6-(dihydrolipoyl)lysine S-succinyltransferase, irreversible, encoded by 1053223.3.1084_12.peg or 1053223.3.1085_11.peg.
- Citrate → Acetate + Oxaloacetate in the cytosol. Citrate Lyase (EC 4.1.3.6), no gene assigned.
- FADH2 + Ubiquinone-8 ⇌ FAD + Ubiquinol-8 in the cytosol. succinate dehyrdogenase (EC 1.3.99.1), encoded by ((WP_000676750.1 or IIA_RS21525) and IIA_RS21520) or (WP_001053553.1 or IIA_RS21530).

Genes: 1053223.3.1084_12.peg, 1053223.3.1085_11.peg, IIA_RS16940, WP_000238546.1, 1053223.3.1531_36.peg, 1053223.3.328_34.peg, 1053223.3.4372_7.peg, 1053223.3.958_41.peg, WP_000069138.1, IIA_RS14000, 1053223.3.4371_38.peg, 1053223.3.2778_40.peg, IIA_RS08085, WP_002163923.1, WP_000911760.1, IIA_RS18230, 1053223.3.4373.peg, 1053223.3.3545_14.peg, IIA_RS22800, IIA_RS21520, IIA_RS21525, WP_000676750.1, IIA_RS21530, WP_001053553.1, 1053223.3.4293_28.peg, 1053223.3.4294_27.peg, 1053223.3.4295_32.peg, 1053223.3.3605_20.peg, 1053223.3.3606_21.peg